# Selenocompound metabolism - Amedibacterium intestinale 9CBEGH2
KEGG pathway absi00450
Organism: Amedibacterium intestinale 9CBEGH2 (Prokaryotes > Bacteria > other Bacillota > Amedibacterium)
Derived from the reference map by orthology, which does not show that the pathway is active here.
Class: Metabolism > Metabolism of other amino acids

[Reactions]
* L-Selenocysteine => L-Alanine + Hydrogen selenide. L-Selenocysteine + Reduced acceptor <=> Hydrogen selenide + L-Alanine + Acceptor (R03599, EC 4.4.1.16). Catalysed by cysteine desulfurase / selenocysteine lyase: A9CBEGH2_09600.
* Hydrogen selenide => Selenophosphoric acid. ATP + Hydrogen selenide + H2O <=> AMP + Selenophosphoric acid + Orthophosphate (R03595, EC 2.7.9.3). Catalysed by selenide, water dikinase: A9CBEGH2_15260.
* L-Selenocystathionine => Selenohomocysteine. L-Selenocystathionine + H2O <=> Selenohomocysteine + Ammonia + Pyruvate (R04941, EC 4.4.1.13). Catalysed by cysteine-S-conjugate beta-lyase: malY (A9CBEGH2_23040).
* L-Selenomethionine => Selenomethionyl-tRNA(Met). ATP + L-Selenomethionine + tRNA(Met) <=> AMP + Diphosphate + Selenomethionyl-tRNA(Met) (R04773, EC 6.1.1.10). Catalysed by methionyl-tRNA synthetase: metG (A9CBEGH2_17400).
* Selenate => Selenite. Selenite + H2O + Ferricytochrome c <=> Selenate + Ferrocytochrome c (R07229, EC 1.97.1.9). Catalysed by putative selenate reductase FAD-binding subunit: A9CBEGH2_12140.
* Selenite => Hydrogen selenide. Hydrogen selenide + 3 NADP+ + 3 H2O <=> Selenite + 3 NADPH + 5 H+ (R03596, EC 1.8.1.9). Catalysed by thioredoxin reductase (NADPH): trxB2 (A9CBEGH2_18070), trxB (A9CBEGH2_00310).
* Methylselenic acid => Methaneselenol. 2 NADPH + 2 H+ + Methylselenic acid <=> 2 NADP+ + 2 H2O + Methaneselenol (R09372, EC 1.8.1.9). Catalysed by thioredoxin reductase (NADPH): trxB2, trxB.
